Organism: Bacillus subtilis
Category: Metabolite Pathway / Metabolic
Propagated by homology from SMP0446640

## Summary
N-decanoyl-L-homoserine lactone (C10-HSL) is a quorum sensing signaling molecule produced by certain Gram-negative bacteria, such as Pseudomonas species, that enables the coordination of group behaviors like biofilm formation, virulence factor production, and motility. The biosynthesis of C10-HSL is catalyzed by acyl-homoserine lactone (AHL) synthase enzymes, typically homologs of LuxI. The biosynthetic pathway begins with L-homoserine, which serves as the core backbone of the molecule. The C10 fatty acyl group, derived from decanoyl-CoA, is transferred by the AHL synthase enzyme, forming an amide bond with the amino group of L-homoserine. This intermediate is then cyclized to form the lactone ring, resulting in the production of N-decanoyl-L-homoserine lactone (C10-HSL). Additionally, certain LuxI homologs can modify the acyl group to include a keto group at the third carbon, resulting in the production of N-(3-oxodecanoyl)-L-homoserine lactone (3-oxo-C10-HSL). Both C10-HSL and 3-oxo-C10-HSL act as quorum sensing molecules, diffusing into the extracellular space where their concentration builds as the bacterial population grows. When the concentration of these molecules reaches a critical threshold, they bind to LuxR-type receptors, forming complexes that activate the transcription of genes involved in quorum sensing-regulated behaviors. This system allows bacteria to synchronize their actions in response to population density, enhancing their ability to form biofilms, regulate virulence, and adapt to changing environmental conditions.

Pathway: Quorum sensing: N-decanoyl-L-homoserine lactone (C10-HSL) and N-(3-Oxodecanoyl)-L-homoserine lactone Biosynthesis (SMP0691386)